AGORA2 Cutibacterium acnes HL002PA3: Vitamin B2 metabolism
Organism: Cutibacterium acnes HL002PA3
13 reactions and 12 genes.

- D-ribulose 5-phosphate(2-) → 3,4-dihydroxy-2-butanone 4-phosphate + Formate + proton in the cytosol. 3,4-Dihydroxy-2-butanone-4-phosphate synthase (EC 4.1.99.12), encoded by 765117.3.672_6.peg.
- 4-(1-D-Ribitylamino)-5-aminouracil + 3,4-dihydroxy-2-butanone 4-phosphate → 6,7-Dimethyl-8-(1-D-ribityl)lumazine + 2 Water + hydrogenphosphate in the cytosol. riboflavin synthase (EC 2.5.1.9), encoded by 765117.3.673_8.peg.
- 2 6,7-Dimethyl-8-(1-D-ribityl)lumazine → 4-(1-D-Ribitylamino)-5-aminouracil + Riboflavin in the cytosol. riboflavin synthase (EC 2.5.1.9), encoded by 765117.3.671_10.peg.
- ATP + Riboflavin → ADP + FMN + proton in the cytosol. Riboflavin Kinase (EC 2.7.1.26), encoded by 765117.3.455_17_19.peg.
- ATP + FMN + proton → Flavin adenine dinucleotide oxidized + Diphosphate in the cytosol. FMN Adenylyltransferase (EC 2.7.7.2), encoded by 765117.3.455_17_19.peg.
- 2,5-Diamino-6-(ribosylamino)-4-(3H)-pyrimidinone 5-phosphate + Water + proton → 5-Amino-6-(5-phosphoribosylamino)uracil + Ammonium in the cytosol. diaminohydroxyphosphoribosylaminopryrimidine deaminase (25drapp) (EC 3.5.4.26), encoded by 765117.3.670_2_5.peg.
- 5-Amino-6-(5-phosphoribosylamino)uracil + proton + Nicotinamide adenine dinucleotide phosphate - reduced → 5-Amino-6-(5-phosphoribitylamino)uracil + Nicotinamide adenine dinucleotide phosphate in the cytosol. 5-amino-6-(5-phosphoribosylamino)uracil reductase (EC 1.1.1.193), encoded by 765117.3.670_2_5.peg.
- 5-Amino-6-(5-phosphoribitylamino)uracil + Water → 4-(1-D-Ribitylamino)-5-aminouracil + hydrogenphosphate in the cytosol. pyrimidine phosphatase (EC 3.1.3.-), no gene assigned.
- 4 Fe2+ + 4 proton + O2 → 4 Fe3+ + 2 Water in the cytosol. Ferroxidase (EC 1.16.3.1), encoded by HMPREF9615_RS10415.
- GTP + 3 Water → 2,5-Diamino-6-hydroxy-4-(5-phosphoribosylamino)-pyrimidine + Formate + 2 proton + Diphosphate in the cytosol. GTP cyclohydrolase II (EC 3.5.4.25), encoded by 765117.3.672_6.peg.
- 2,5-Diamino-6-hydroxy-4-(5-phosphoribosylamino)-pyrimidine + Water + proton → 5-Amino-6-(5-phosphoribosylamino)uracil + Ammonium in the cytosol. diaminohydroxyphosphoribosylaminopyrimidine deaminase (EC 3.5.4.26), encoded by HMPREF9615_RS07965 and (WP_002514517.1 or HMPREF9615_RS07965).
- ATP + GTP → AMP + Guanosine 3-diphosphate 5-triphosphate + proton in the cytosol. GTP diphosphokinase (EC 2.7.6.5), encoded by HMPREF9615_RS03380 or WP_002515690.1.
- Water + NMN → hydrogenphosphate + N-Ribosylnicotinamide in the cytosol. 5-Nucleotidase (dTMP) (EC 3.1.3.35, 3.1.3.5, 3.1.3.89), encoded by HMPREF9615_RS10235 or HMPREF9615_RS10230.